Glycine and Serine Metabolism in Escherichia coli str. K-12 substr. MG1655
Subsystem of iJR904 (JBEI/jqmm), a genome-scale metabolic model of Escherichia coli str. K-12 substr. MG1655. It holds 8 reactions and 11 genes.

1. Phosphoglycerate dehydrogenase (PGCD), EC 1.1.1.95
   3 Phospho D glycerate + Nicotinamide adenine dinucleotide => 3 Phosphohydroxypyruvate + H + Nicotinamide adenine dinucleotide reduced  (cytosol)
   Genes: serA

2. Phosphoserine transaminase (PSERT), EC 2.6.1.52
   3 Phosphohydroxypyruvate + L Glutamate => 2 Oxoglutarate + O Phospho L serine  (cytosol)
   Genes: serC

3. Phosphoserine phosphatase (L-serine) (PSP_L), EC 3.1.3.3
   H2O + O Phospho L serine => Phosphate + L Serine  (cytosol)
   Genes: serB

4. GHMT2, EC 2.1.2.1
   L Serine + 5 6 7 8 Tetrahydrofolate => Glycine + H2O + 5 10 Methylenetetrahydrofolate  (cytosol)
   Genes: glyA

5. L-serine deaminase (SERD_L), EC 4.3.1.17
   L Serine => Ammonium + Pyruvate  (cytosol)
   Genes: sdaA or sdaB or tnaA or (tdcG and tdcG)

6. D-serine deaminase (SERD_D), EC 4.3.1.18
   D Serine => Ammonium + Pyruvate  (cytosol)
   Genes: dsdA

7. L-threonine dehydrogenase (THRD), EC 1.1.1.103
   Nicotinamide adenine dinucleotide + L Threonine => L 2 Amino 3 oxobutanoate + H + Nicotinamide adenine dinucleotide reduced  (cytosol)
   Genes: tdh

8. GLYATi, EC 2.3.1.29
   L 2 Amino 3 oxobutanoate + Coenzyme A => Acetyl CoA + Glycine  (cytosol)
   Genes: kbl